Histidine metabolism in Borreliella garinii
Subsystem of KBase model GCF_001922545.1, a genome-scale metabolic model of Borreliella garinii. It holds 4 reactions.
The model file names no subsystems; reactions are grouped by the subsystem or pathway that their identifiers have in BiGG, VMH, KEGG or MetaCyc, so a group may be only a fragment of its pathway.

1. N-carbamyl-L-glutamate amidohydrolase (rxn00188_c0), EC 3.5.1.87
   CO2 + NH3 + L-Glutamate → H2O + 2 H+ + N-Carbamyl-L-glutamate  (cytosol)

2. rxn03329 (rxn03329_c0)
   H+ + N-Carbamyl-L-glutamate → H2O + Hydantoin-propionate  (cytosol)

3. 4,5-Dihydro-4-oxo-5-imidazolepropanoate hydro-lyase (rxn02085_c0), EC 4.2.1.49
   H+ + 4-Imidazolone-5-propanoate → H2O + Urocanate  (cytosol)

4. L-histidine ammonia-lyase (urocanate-forming) (rxn00867_c0), EC 4.3.1.3
   NH3 + Urocanate → L-Histidine  (cytosol)